# Metabolic pathways - Gordonia iterans (part 5 of 8)
KEGG pathway git01100
Organism: Gordonia iterans (Prokaryotes > Bacteria > Actinomycetota > Gordonia)
The steps and any description are KEGG's general ones. This genome's genes are matched to them by orthology.

De novo pyrimidine biosynthesis, glutamine (+ PRPP) => UMP (module M00051, partly present)
Step 5: Orotate + 5-Phospho-alpha-D-ribose 1-diphosphate <=> Orotidine 5'-phosphate. Orotidine 5'-phosphate + Diphosphate <=> Orotate + 5-Phospho-alpha-D-ribose 1-diphosphate (R01870, EC 2.4.2.10). Catalysed by orotate phosphoribosyltransferase: C6V83_03480.
Step 6: Orotidine 5'-phosphate <=> UMP. Orotidine 5'-phosphate <=> UMP + CO2 (R00965, EC 4.1.1.23). Catalysed by orotidine-5'-phosphate decarboxylase: pyrF (C6V83_10330).

Leucine degradation, leucine => acetoacetate + acetyl-CoA (module M00036, partly present)
Step 1: L-Leucine <=> 4-Methyl-2-oxopentanoate. L-Leucine + 2-Oxoglutarate <=> 4-Methyl-2-oxopentanoate + L-Glutamate (R01090, EC 2.6.1.42). Catalysed by branched-chain amino acid aminotransferase: C6V83_13020.
Step 2: 4-Methyl-2-oxopentanoate + Enzyme N6-(lipoyl)lysine => [Dihydrolipoyllysine-residue (2-methylpropanoyl)transferase] S-(3-methylbutanoyl)dihydrolipoyllysine. Reaction R07601 then R07602. No gene is listed for this step.
Step 3: [Dihydrolipoyllysine-residue (2-methylpropanoyl)transferase] S-(3-methylbutanoyl)dihydrolipoyllysine <=> 3-Methylbutanoyl-CoA + Enzyme N6-(dihydrolipoyl)lysine. Reaction R04097. No gene is listed for this step.
Step 4: Enzyme N6-(dihydrolipoyl)lysine <=> Enzyme N6-(lipoyl)lysine. Reaction R07618 (lpdA), as in step 6 of module M00009.
Step 5: From the product of step 3: 3-Methylbutanoyl-CoA <=> 3-Methylcrotonyl-CoA. 3-Methylbutanoyl-CoA + FAD <=> 3-Methylcrotonyl-CoA + FADH2 (R04095, EC 1.3.8.7). Catalysed by acyl-CoA dehydrogenase: C6V83_00180, C6V83_00780, C6V83_01335, C6V83_08800, C6V83_15255, C6V83_16410.
Step 6: 3-Methylcrotonyl-CoA <=> 3-Methylglutaconyl-CoA. ATP + 3-Methylcrotonyl-CoA + HCO3- <=> ADP + Orthophosphate + 3-Methylglutaconyl-CoA (R04138, EC 6.4.1.4). Catalysed by 3-methylcrotonyl-CoA carboxylase alpha subunit: C6V83_05030; 3-methylcrotonyl-CoA carboxylase beta subunit: C6V83_05025.
Step 7: 3-Methylglutaconyl-CoA <=> (S)-3-Hydroxy-3-methylglutaryl-CoA. Reaction R02085. No gene is listed for this step.
Step 8: (S)-3-Hydroxy-3-methylglutaryl-CoA <=> Acetoacetate. (S)-3-Hydroxy-3-methylglutaryl-CoA <=> Acetyl-CoA + Acetoacetate (R01360, EC 4.1.3.4). Catalysed by hydroxymethylglutaryl-CoA lyase: C6V83_09445.

Fatty acid biosynthesis, initiation (module M00082, partly present)
Step 1: Acetyl-CoA <=> Malonyl-CoA. Reaction R00742 (C6V83_07135), as in step 1 of module M00885.
Step 2: Malonyl-CoA <=> Malonyl-[acyl-carrier protein]. Reaction R01626 (C6V83_13390, C6V83_08095), as in step 2 of module M00885.
Step 3: From the substrate of step 1: Acetyl-CoA <=> Acetyl-[acyl-carrier protein]. Acetyl-CoA + Acyl-carrier protein <=> CoA + Acetyl-[acyl-carrier protein] (R01624, EC 2.3.1.-). Catalysed by fatty acid synthase, bacteria type: C6V83_08095.
Step 4: Acetyl-[acyl-carrier protein] + Malonyl-[acyl-carrier protein] <=> Acetoacetyl-[acp]. Reaction R04355 (C6V83_08095), as in step 1 of module M00083.
- Alternative to steps 3-4: Acetyl-CoA + Malonyl-[acyl-carrier protein] <=> Acetoacetyl-[acp]. Acetyl-CoA + Malonyl-[acyl-carrier protein] <=> Acetoacetyl-[acp] + CoA + CO2 (R10707, EC 2.3.1.180). Catalysed by 3-oxoacyl-[acyl-carrier-protein] synthase III: C6V83_16560, C6V83_16565.

Pantothenate biosynthesis, valine/L-aspartate => pantothenate (module M00119, partly present)
Step 1: L-Valine <=> 3-Methyl-2-oxobutanoic acid. Reaction R01214 (C6V83_13020), as in step 5 of module M00019.
Step 2: 3-Methyl-2-oxobutanoic acid <=> 2-Dehydropantoate. 5,10-Methylenetetrahydrofolate + 3-Methyl-2-oxobutanoic acid + H2O <=> Tetrahydrofolate + 2-Dehydropantoate (R01226, EC 2.1.2.11). Catalysed by 3-methyl-2-oxobutanoate hydroxymethyltransferase: panB (C6V83_13180).
Step 3: 2-Dehydropantoate <=> (R)-Pantoate. Reaction R02472. No gene is listed for this step.
Step 4: New starting compound: L-Aspartate <=> beta-Alanine. L-Aspartate <=> beta-Alanine + CO2 (R00489, EC 4.1.1.11, 4.1.1.15). Catalysed by aspartate 1-decarboxylase: C6V83_03760; glutamate decarboxylase: C6V83_17850.
Step 5: (R)-Pantoate + beta-Alanine <=> Pantothenate. ATP + (R)-Pantoate + beta-Alanine <=> AMP + Diphosphate + Pantothenate (R02473, EC 6.3.2.1). Catalysed by pantoate--beta-alanine ligase: C6V83_03755.

Molybdenum cofactor biosynthesis, GTP => molybdenum cofactor (module M00880, partly present)
Step 1: GTP <=> (8S)-3',8-Cyclo-7,8-dihydroguanosine 5'-triphosphate. GTP + S-Adenosyl-L-methionine + Reduced acceptor <=> (8S)-3',8-Cyclo-7,8-dihydroguanosine 5'-triphosphate + 5'-Deoxyadenosine + L-Methionine + Acceptor (R09394, EC 4.1.99.22). Catalysed by GTP 3',8-cyclase: C6V83_08465.
Step 2: (8S)-3',8-Cyclo-7,8-dihydroguanosine 5'-triphosphate <=> Precursor Z. (8S)-3',8-Cyclo-7,8-dihydroguanosine 5'-triphosphate + H2O <=> Precursor Z + Diphosphate (R11372, EC 4.6.1.17). Catalysed by cyclic pyranopterin monophosphate synthase: C6V83_08455.
Step 3: Precursor Z <=> Molybdopterin. Precursor Z + 2 Thiocarboxy-[sulfur-carrier protein] <=> Molybdopterin + 2 Sulfur-carrier protein (R09395, EC 2.8.1.12). Catalysed by molybdopterin synthase catalytic subunit: C6V83_08450.
Step 4: Molybdopterin <=> Adenylated molybdopterin. Reaction R09726. No gene is listed for this step.
Step 5: Adenylated molybdopterin <=> Molybdoenzyme molybdenum cofactor. Adenylated molybdopterin + Molybdate <=> Molybdoenzyme molybdenum cofactor + AMP + H2O (R09735, EC 2.10.1.1). Catalysed by molybdopterin molybdotransferase: C6V83_05245.

Adenine ribonucleotide degradation, AMP => Urate (module M00958, partly present)
Step 1: AMP <=> IMP. Reaction R00181. No gene is listed for this step.
Step 2: IMP <=> Inosine. IMP + H2O <=> Inosine + Orthophosphate (R01126, EC 3.1.3.5). Catalysed by 5'-nucleotidase: C6V83_17865.
Step 3: From the substrate of step 1: AMP <=> Adenosine. AMP + H2O <=> Adenosine + Orthophosphate (R00183, EC 3.1.3.5). Catalysed by 5'-nucleotidase: C6V83_17865.
Step 4: Adenosine <=> Inosine. Adenosine + H2O <=> Inosine + Ammonia (R01560, EC 3.5.4.4). Catalysed by adenosine deaminase: C6V83_06935; purine-nucleoside/S-methyl-5'-thioadenosine phosphorylase / adenosine deaminase: pgeF (C6V83_12735).
Step 5: Inosine <=> Hypoxanthine. Inosine + Orthophosphate <=> Hypoxanthine + alpha-D-Ribose 1-phosphate (R01863, EC 2.4.2.1). Catalysed by purine-nucleoside phosphorylase: C6V83_06970; purine-nucleoside/S-methyl-5'-thioadenosine phosphorylase / adenosine deaminase: pgeF.
Step 6: Hypoxanthine <=> Xanthine. Reaction R01768 or R01769. No gene is listed for this step.
Step 7: Xanthine <=> Urate. Reaction R02103 or R02107. No gene is listed for this step.

Phenylalanine biosynthesis, chorismate => phenylpyruvate => phenylalanine (module M00024, partly present)
Step 1: Chorismate <=> Prephenate (R01715, EC 5.4.99.5). Catalysed by chorismate mutase: C6V83_04970.
Step 2: Prephenate <=> Phenylpyruvate. Prephenate <=> Phenylpyruvate + H2O + CO2 (R01373, EC 4.2.1.51). Catalysed by prephenate dehydratase: C6V83_02000.
Step 3: Phenylpyruvate <=> L-Phenylalanine. L-Phenylalanine + 2-Oxoglutarate <=> Phenylpyruvate + L-Glutamate (R00694, EC 2.6.1.9). Catalysed by histidinol-phosphate aminotransferase: hisC, C6V83_12465, C6V83_13245.

Tyrosine biosynthesis, chorismate => HPP => tyrosine (module M00025, partly present)
Step 1: Chorismate <=> Prephenate. Reaction R01715 (C6V83_04970), as in step 1 of module M00024.
Step 2: Prephenate <=> 3-(4-Hydroxyphenyl)pyruvate. Prephenate + NAD+ <=> 3-(4-Hydroxyphenyl)pyruvate + CO2 + NADH + H+ (R01728, EC 1.3.1.12). Catalysed by prephenate dehydrogenase: C6V83_02500.
Step 3: 3-(4-Hydroxyphenyl)pyruvate <=> L-Tyrosine. L-Tyrosine + 2-Oxoglutarate <=> 3-(4-Hydroxyphenyl)pyruvate + L-Glutamate (R00734, EC 2.6.1.9). Catalysed by histidinol-phosphate aminotransferase: hisC, C6V83_12465, C6V83_13245.

GABA (gamma-Aminobutyrate) shunt (module M00027, partly present)
Step 1: L-Glutamate <=> 4-Aminobutanoate. L-Glutamate <=> 4-Aminobutanoate + CO2 (R00261, EC 4.1.1.15). Catalysed by glutamate decarboxylase: C6V83_17850.
Step 2: 4-Aminobutanoate <=> Succinate semialdehyde. Reaction R01648 or R10178. No gene is listed for this step.
Step 3: Succinate semialdehyde <=> Succinate. Succinate semialdehyde + NAD+ + H2O <=> Succinate + NADH + H+ (R00713, EC 1.2.1.16). Catalysed by succinate-semialdehyde dehydrogenase / glutarate-semialdehyde dehydrogenase: C6V83_01835, C6V83_14820, C6V83_15100. Alternatively: Succinate semialdehyde + NADP+ + H2O <=> Succinate + NADPH + H+ (R00714, EC 1.2.1.16, 1.2.1.79). Catalysed by succinate-semialdehyde dehydrogenase / glutarate-semialdehyde dehydrogenase: C6V83_01835, C6V83_14820, C6V83_15100.

C10-C20 isoprenoid biosynthesis, bacteria (module M00364, partly present)
Step 1: Dimethylallyl diphosphate + Isopentenyl diphosphate <=> Geranyl diphosphate. Dimethylallyl diphosphate + Isopentenyl diphosphate <=> Diphosphate + Geranyl diphosphate (R01658, EC 2.5.1.1). Catalysed by geranylgeranyl diphosphate synthase, type I: C6V83_12825.
Step 2: Geranyl diphosphate + Isopentenyl diphosphate <=> trans,trans-Farnesyl diphosphate. Geranyl diphosphate + Isopentenyl diphosphate <=> Diphosphate + trans,trans-Farnesyl diphosphate (R02003, EC 2.5.1.10). Catalysed by geranylgeranyl diphosphate synthase, type I: C6V83_12825.
Step 3: trans,trans-Farnesyl diphosphate + Isopentenyl diphosphate <=> Geranylgeranyl diphosphate. trans,trans-Farnesyl diphosphate + Isopentenyl diphosphate <=> Diphosphate + Geranylgeranyl diphosphate (R02061, EC 2.5.1.29). Catalysed by geranylgeranyl diphosphate synthase, type I: C6V83_12825.

C1-unit interconversion, prokaryotes (module M00140, partly present)
Step 1: Tetrahydrofolate <=> 5,10-Methylenetetrahydrofolate. 5,10-Methylenetetrahydrofolate + Glycine + H2O <=> Tetrahydrofolate + L-Serine (R00945, EC 2.1.2.1). Catalysed by glycine hydroxymethyltransferase: C6V83_06185.
Step 2: 5,10-Methylenetetrahydrofolate <=> 5,10-Methenyltetrahydrofolate. 5,10-Methylenetetrahydrofolate + NADP+ <=> 5,10-Methenyltetrahydrofolate + NADPH (R01220, EC 1.5.1.5). Catalysed by methylenetetrahydrofolate dehydrogenase (NADP+) / methenyltetrahydrofolate cyclohydrolase: C6V83_06840.
Step 3: 5,10-Methenyltetrahydrofolate <=> 10-Formyltetrahydrofolate. 5,10-Methenyltetrahydrofolate + H2O <=> 10-Formyltetrahydrofolate + H+ (R01655, EC 3.5.4.9). Catalysed by methylenetetrahydrofolate dehydrogenase (NADP+) / methenyltetrahydrofolate cyclohydrolase: C6V83_06840.
Step 4: 10-Formyltetrahydrofolate <=> Tetrahydrofolate. Reaction R00943. No gene is listed for this step.

Isoleucine biosynthesis, pyruvate => 2-oxobutanoate (module M00535, partly present)
Step 1: Pyruvate <=> (R)-2-Methylmalate. Reaction R07399. No gene is listed for this step.
Step 2: (R)-2-Methylmalate <=> 2-Methylmaleate. (R)-2-Methylmalate <=> 2-Methylmaleate + H2O (R03896, EC 4.2.1.35). Catalysed by 3-isopropylmalate/(R)-2-methylmalate dehydratase large subunit: leuC; 3-isopropylmalate/(R)-2-methylmalate dehydratase small subunit: leuD.
Step 3: 2-Methylmaleate <=> D-erythro-3-Methylmalate. 2-Methylmaleate + H2O <=> D-erythro-3-Methylmalate (R03898, EC 4.2.1.35). Catalysed by 3-isopropylmalate/(R)-2-methylmalate dehydratase large subunit: leuC; 3-isopropylmalate/(R)-2-methylmalate dehydratase small subunit: leuD.
Step 4: D-erythro-3-Methylmalate <=> 2-Oxobutanoate. 2-Oxobutanoate + CO2 + NADH + H+ <=> D-erythro-3-Methylmalate + NAD+ (R00994, EC 1.1.1.85). Catalysed by 3-isopropylmalate dehydrogenase: C6V83_12350, C6V83_14205.

Trehalose biosynthesis, D-glucose-1P => trehalose (module M00565, partly present)
Step 1: D-Glucose 1-phosphate <=> ADP-glucose. ATP + D-Glucose 1-phosphate <=> Diphosphate + ADP-glucose (R00948, EC 2.7.7.27). Catalysed by glucose-1-phosphate adenylyltransferase: glgC (C6V83_14670).
Step 2: ADP-glucose <=> Amylose. Reaction R02421. No gene is listed for this step.
Step 3: Amylose <=> Starch (R02110, EC 2.4.1.18). Catalysed by 1,4-alpha-glucan branching enzyme: C6V83_07885; 1,4-alpha-glucan branching enzyme: C6V83_14440.
Step 4: Starch <=> Maltodextrin. Reaction R11261. No gene is listed for this step.
Step 5: Maltodextrin <=> 1-alpha-D-[(1->4)-alpha-D-Glucosyl](n-1)-alpha-D-glucopyranoside (R01824, EC 5.4.99.15). Catalysed by (1->4)-alpha-D-glucan 1-alpha-D-glucosylmutase: treY (C6V83_12550).
Step 6: 1-alpha-D-[(1->4)-alpha-D-Glucosyl](n-1)-alpha-D-glucopyranoside <=> alpha,alpha-Trehalose. Reaction R11256. No gene is listed for this step.

Guanine ribonucleotide degradation, GMP => Urate (module M00959, partly present)
Step 1: GMP <=> Guanosine. GMP + H2O <=> Guanosine + Orthophosphate (R01227, EC 3.1.3.5). Catalysed by 5'-nucleotidase: C6V83_17865.
Step 2: Guanosine <=> Guanine. Guanosine + Orthophosphate <=> Guanine + alpha-D-Ribose 1-phosphate (R02147, EC 2.4.2.1). Catalysed by purine-nucleoside phosphorylase: C6V83_06970; purine-nucleoside/S-methyl-5'-thioadenosine phosphorylase / adenosine deaminase: pgeF.
Step 3: Guanine <=> Xanthine. Guanine + H2O <=> Xanthine + Ammonia (R01676, EC 3.5.4.3). Catalysed by guanine deaminase: C6V83_09070.
Step 4: Xanthine <=> Urate. Reaction R02103 or R02107. No gene is listed for this step.

Thiamine salvage pathway, HMP/HET => TMP (module M00899, partly present)
Step 1: 5-(2-Hydroxyethyl)-4-methylthiazole <=> 4-Methyl-5-(2-phosphooxyethyl)thiazole. Reaction R04448. No gene is listed for this step.
Step 2: New starting compound: 4-Amino-5-hydroxymethyl-2-methylpyrimidine <=> 4-Amino-2-methyl-5-(phosphooxymethyl)pyrimidine. ATP + 4-Amino-5-hydroxymethyl-2-methylpyrimidine <=> ADP + 4-Amino-2-methyl-5-(phosphooxymethyl)pyrimidine (R03471, EC 2.7.1.49). Catalysed by hydroxymethylpyrimidine/phosphomethylpyrimidine kinase: thiD.
Step 3: 4-Amino-2-methyl-5-(phosphooxymethyl)pyrimidine <=> 4-Amino-5-hydroxymethyl-2-methylpyrimidine diphosphate. Reaction R04509 (thiD), as in step 7 of module M00895.
Step 4: 4-Amino-5-hydroxymethyl-2-methylpyrimidine diphosphate + 4-Methyl-5-(2-phosphooxyethyl)thiazole <=> Thiamin monophosphate. 4-Amino-5-hydroxymethyl-2-methylpyrimidine diphosphate + 4-Methyl-5-(2-phosphooxyethyl)thiazole <=> Diphosphate + Thiamin monophosphate (R03223, EC 2.5.1.3). Catalysed by thiamine-phosphate pyrophosphorylase: C6V83_03010.

Zeaxanthin biosynthesis, lycopene => beta-carotene => zeaxanthin (module M01045, partly present)
Step 1: Lycopene <=> gamma-Carotene (R05341, EC 5.5.1.19). Catalysed by lycopene beta-cyclase: C6V83_10590.
Step 2: gamma-Carotene <=> beta-Carotene (R03824, EC 5.5.1.19). Catalysed by lycopene beta-cyclase: C6V83_10590.
Step 3: beta-Carotene => beta-Cryptoxanthin. Reaction R07558. No gene is listed for this step.
Step 4: beta-Cryptoxanthin => Zeaxanthin. Reaction R07559. No gene is listed for this step.

Further reactions
- (25R)-3alpha,7alpha,12alpha-Trihydroxy-5beta-cholestan-26-oyl-CoA <=> (25S)-3alpha,7alpha,12alpha-Trihydroxy-5beta-cholestan-26-oyl-CoA (R08734, EC 5.1.99.4). Catalysed by alpha-methylacyl-CoA racemase: C6V83_16180.
- (25R)-3alpha,7alpha-Dihydroxy-5beta-cholestanoyl-CoA <=> (25S)-3alpha,7alpha-Dihydroxy-5beta-cholestanoyl-CoA (R08739, EC 5.1.99.4). Catalysed by alpha-methylacyl-CoA racemase: C6V83_16180.
- 3-Hydroxypropionyl-CoA <=> Propenoyl-CoA. 3-Hydroxypropionyl-CoA <=> Propenoyl-CoA + H2O (R03045, EC 4.2.1.17). Catalysed by enoyl-CoA hydratase: C6V83_07265, C6V83_14485; 3-hydroxyacyl-CoA dehydrogenase / enoyl-CoA hydratase / 3-hydroxybutyryl-CoA epimerase: C6V83_00735.
- Propenoyl-CoA <=> Propanoyl-CoA. Propanoyl-CoA + NADP+ <=> Propenoyl-CoA + NADPH + H+ (R00919, EC 1.3.1.-). Catalysed by acrylyl-CoA reductase (NADPH): C6V83_00955.
- 2-Methylfumaryl-CoA <=> 3-Methylfumaryl-CoA (R09283, EC 5.4.1.3). Catalysed by 2-methylfumaryl-CoA isomerase: C6V83_01010.
- 3-Methylfumaryl-CoA <=> (3S)-Citramalyl-CoA. 3-Methylfumaryl-CoA + H2O <=> (3S)-Citramalyl-CoA (R09282, EC 4.2.1.153). Catalysed by 3-methylfumaryl-CoA hydratase: C6V83_01035.
- Ultra-long-chain di-unsaturated 3-oxo-fatty acyl-[acyl-carrier protein] <=> Ultra-long-chain di-unsaturated (3R)-3-hydroxyacyl-[acyl-carrier protein]. Ultra-long-chain di-unsaturated (3R)-3-hydroxyacyl-[acyl-carrier protein] + NADP+ <=> Ultra-long-chain di-unsaturated 3-oxo-fatty acyl-[acyl-carrier protein] + NADPH + H+ (R13271, EC 1.1.1.-). Catalysed by meromycolic acid 3-oxoacyl-[acyl-carrier protein] reductase: C6V83_10715.
- Ultra-long-chain di-unsaturated trans-2-enoyl-[acyl-carrier protein] <=> Ultra-long-chain di-unsaturated acyl-[acyl-carrier protein]. Ultra-long-chain di-unsaturated acyl-[acyl-carrier protein] + NAD+ <=> Ultra-long-chain di-unsaturated trans-2-enoyl-[acyl-carrier protein] + NADH + H+ (R13273, EC 1.3.1.118). Catalysed by meromycolic acid enoyl-[acyl-carrier protein] reductase: C6V83_10720.
- 2-Hydroxymuconate <=> gamma-Oxalocrotonate (R03966, EC 5.3.2.6). Catalysed by 4-oxalocrotonate tautomerase: C6V83_12425.
- 2-Hydroxy-2,4-pentadienoate <=> 4-Hydroxy-2-oxopentanoate. 2-Hydroxy-2,4-pentadienoate + H2O <=> 4-Hydroxy-2-oxopentanoate (R02601, EC 4.2.1.80). Catalysed by 2-keto-4-pentenoate hydratase: C6V83_12300.
- 4-Hydroxy-2-oxopentanoate <=> Pyruvate + Acetaldehyde. Acetaldehyde + Pyruvate <=> 4-Hydroxy-2-oxopentanoate (R00750, EC 4.1.3.39). Catalysed by 4-hydroxy 2-oxovalerate aldolase: dmpG (C6V83_12290).
- Acetaldehyde <=> Acetyl-CoA. Acetaldehyde + CoA + NAD+ <=> Acetyl-CoA + NADH + H+ (R00228, EC 1.2.1.10). Catalysed by acetaldehyde dehydrogenase: C6V83_12295.
- 2-Hydroxy-5-methyl-cis,cis-muconate <=> 2-Oxo-5-methyl-cis-muconate (R05389, EC 5.3.2.6). Catalysed by 4-oxalocrotonate tautomerase: C6V83_12425.
- OPC8-CoA <=> trans-2-Enoyl-OPC8-CoA. OPC8-CoA + FAD <=> trans-2-Enoyl-OPC8-CoA + FADH2 (R07888, EC 1.3.3.6). Catalysed by acyl-CoA oxidase: C6V83_10125.
- 3-Oxo-OPC8-CoA <=> OPC6-CoA. OPC6-CoA + Acetyl-CoA <=> CoA + 3-Oxo-OPC8-CoA (R07891, EC 2.3.1.16). Catalysed by acetyl-CoA acyltransferase: C6V83_03825, C6V83_03925, C6V83_08520.
- OPC6-CoA <=> trans-2-Enoyl-OPC6-CoA. OPC6-CoA + FAD <=> trans-2-Enoyl-OPC6-CoA + FADH2 (R07892, EC 1.3.3.6). Catalysed by acyl-CoA oxidase: C6V83_10125.
- 3-Oxo-OPC6-CoA <=> OPC4-CoA. OPC4-CoA + Acetyl-CoA <=> CoA + 3-Oxo-OPC6-CoA (R07895, EC 2.3.1.16). Catalysed by acetyl-CoA acyltransferase: C6V83_03825, C6V83_03925, C6V83_08520.
- OPC4-CoA <=> trans-2-Enoyl-OPC4-CoA. OPC4-CoA + FAD <=> trans-2-Enoyl-OPC4-CoA + FADH2 (R07896, EC 1.3.3.6). Catalysed by acyl-CoA oxidase: C6V83_10125.
- 3-Oxo-OPC4-CoA <=> (+)-7-Isojasmonic acid CoA. (+)-7-Isojasmonic acid CoA + Acetyl-CoA <=> CoA + 3-Oxo-OPC4-CoA (R07899, EC 2.3.1.16). Catalysed by acetyl-CoA acyltransferase: C6V83_03825, C6V83_03925, C6V83_08520.
- (2S)-Ethylmalonyl-CoA <=> (2R)-Ethylmalonyl-CoA (R09979, EC 5.1.99.1). Catalysed by methylmalonyl-CoA/ethylmalonyl-CoA epimerase: mce.
- 2-Oxoglutarate <=> L-Glutamate. L-Glutamate + NADP+ + H2O <=> 2-Oxoglutarate + Ammonia + NADPH + H+ (R00248, EC 1.4.1.13, 1.4.1.4). Catalysed by glutamate dehydrogenase (NADP+): C6V83_01765; glutamate synthase (NADPH) large chain: C6V83_01815, C6V83_07630; glutamate synthase (NADPH) small chain: gltD (C6V83_01820).
- D-Erythrose 4-phosphate + Glycerone phosphate <=> Sedoheptulose 1,7-bisphosphate. Sedoheptulose 1,7-bisphosphate <=> Glycerone phosphate + D-Erythrose 4-phosphate (R01829, EC 4.1.2.13). Catalysed by fructose-bisphosphate aldolase, class II: C6V83_03510.
- 5'-Methylthioadenosine <=> 5-Methylthio-D-ribose. 5'-Methylthioadenosine + H2O <=> Adenine + 5-Methylthio-D-ribose (R01401, EC 3.2.2.9). Catalysed by adenosylhomocysteine nucleosidase: C6V83_15010.
- 5'-Methylthioadenosine <=> S-Methyl-5-thio-D-ribose 1-phosphate. 5'-Methylthioadenosine + Orthophosphate <=> Adenine + S-Methyl-5-thio-D-ribose 1-phosphate (R01402, EC 2.4.2.28). Catalysed by purine-nucleoside/S-methyl-5'-thioadenosine phosphorylase / adenosine deaminase: pgeF.
- Cobalt-sirohydrochlorin <=> Cobalt-factor III. Cobalt-sirohydrochlorin + S-Adenosyl-L-methionine <=> Cobalt-factor III + S-Adenosyl-L-homocysteine (R05808, EC 2.1.1.151). Catalysed by precorrin-2 C20-methyltransferase / precorrin-3B C17-methyltransferase: C6V83_11350.
- Cobalt-precorrin 4 <=> Cobalt-precorrin 5A. Cobalt-precorrin 4 + S-Adenosyl-L-methionine <=> Cobalt-precorrin 5A + S-Adenosyl-L-homocysteine (R05810, EC 2.1.1.271). Catalysed by precorrin-4/cobalt-precorrin-4 C11-methyltransferase: cobM.
- Cobalt-precorrin 6 <=> Cobalt-dihydro-precorrin 6. Cobalt-precorrin 6 + NADH + H+ <=> Cobalt-dihydro-precorrin 6 + NAD+ (R05812, EC 1.3.1.106). Catalysed by precorrin-6A/cobalt-precorrin-6A reductase: C6V83_11365.
- Cobalt-dihydro-precorrin 6 <=> Cobalt-precorrin 7. Cobalt-dihydro-precorrin 6 + S-Adenosyl-L-methionine <=> Cobalt-precorrin 7 + S-Adenosyl-L-homocysteine + CO2 (R07774, EC 2.1.1.196). Catalysed by precorrin-6B C5,15-methyltransferase / cobalt-precorrin-6B C5,C15-methyltransferase: C6V83_11375.
- Cobalt-precorrin 7 <=> Cobalt-precorrin 8. Cobalt-precorrin 7 + S-Adenosyl-L-methionine <=> Cobalt-precorrin 8 + S-Adenosyl-L-homocysteine (R07775, EC 2.1.1.289). Catalysed by precorrin-6B C5,15-methyltransferase / cobalt-precorrin-6B C5,C15-methyltransferase: C6V83_11375.
- Cobalt-precorrin 8 <=> Cobyrinate (R05814, EC 5.4.99.60). Catalysed by precorrin-8X/cobalt-precorrin-8 methylmutase: C6V83_11345.
- Cobyrinate <=> Cob(II)yrinate a,c diamide. Cobyrinate + 2 L-Glutamine + 2 ATP + 2 H2O <=> Cob(II)yrinate a,c diamide + 2 L-Glutamate + 2 ADP + 2 Orthophosphate (R05815, EC 6.3.5.11). Catalysed by cobyrinic acid a,c-diamide synthase: C6V83_09180.
- Dolichyl phosphate D-mannose + [Protein]-L-serine <=> (Man)1 (Ser/Thr)1. Dolichyl phosphate D-mannose + [Protein]-L-serine <=> Dolichyl phosphate + G13027 (R07620, EC 2.4.1.109). Catalysed by dolichyl-phosphate-mannose-protein mannosyltransferase: C6V83_05410.
- 5-Oxopentanoate <=> Glutarate. 5-Oxopentanoate + NAD+ + H2O <=> Glutarate + NADH + H+ (R02401, EC 1.2.1.20). Catalysed by succinate-semialdehyde dehydrogenase / glutarate-semialdehyde dehydrogenase: C6V83_01835, C6V83_14820, C6V83_15100.
- Glutaryl-CoA <=> Crotonoyl-CoA. Glutaryl-CoA + Electron-transferring flavoprotein <=> Crotonoyl-CoA + Reduced electron-transferring flavoprotein + CO2 (R02488, EC 1.3.8.6). Catalysed by glutaryl-CoA dehydrogenase: C6V83_17880.
- D-Glycerate <=> 2-Phospho-D-glycerate. D-Glycerate + ATP <=> 2-Phospho-D-glycerate + ADP (R08572, EC 2.7.1.165). Catalysed by glycerate 2-kinase: C6V83_13000.
- 2-Phosphoglycolate <=> Glycolate. 2-Phosphoglycolate + H2O <=> Glycolate + Orthophosphate (R01334, EC 3.1.3.18). Catalysed by phosphoglycolate phosphatase: C6V83_13250.
- Glycolate + Oxygen <=> Glyoxylate + Hydrogen peroxide (R00475, EC 1.1.3.15). Catalysed by glycolate dehydrogenase FAD-linked subunit: C6V83_03080.
- 3-Ketoglutaryl-[acp] methyl ester <=> 3-Hydroxyglutaryl-[acp] methyl ester. 3-Ketoglutaryl-[acp] methyl ester + NADPH + H+ <=> 3-Hydroxyglutaryl-[acp] methyl ester + NADP+ (R10116, EC 1.1.1.100). Catalysed by 3-oxoacyl-[acyl-carrier protein] reductase: C6V83_00390, C6V83_01030, C6V83_05600.
- 3-Ketopimeloyl-[acp] methyl ester <=> 3-Hydroxypimeloyl-[acp] methyl ester. 3-Ketopimeloyl-[acp] methyl ester + NADPH + H+ <=> 3-Hydroxypimeloyl-[acp] methyl ester + NADP+ (R10120, EC 1.1.1.100). Catalysed by 3-oxoacyl-[acyl-carrier protein] reductase: C6V83_00390, C6V83_01030, C6V83_05600.
- 2-Methoxy-6-all-trans-polyprenyl-1,4-benzoquinol <=> 5-Methoxy-2-methyl-3-(all-trans-polyprenyl)benzene-1,4-diol. S-Adenosyl-L-methionine + 2-Methoxy-6-all-trans-polyprenyl-1,4-benzoquinol <=> S-Adenosyl-L-homocysteine + 5-Methoxy-2-methyl-3-(all-trans-polyprenyl)benzene-1,4-diol (R09737, EC 2.1.1.201). Catalysed by demethylmenaquinone methyltransferase / 2-methoxy-6-polyprenyl-1,4-benzoquinol methylase: C6V83_16825.
- trans-Cinnamate <=> cis-3-(3-Carboxyethenyl)-3,5-cyclohexadiene-1,2-diol. trans-Cinnamate + Oxygen + NADH + H+ <=> cis-3-(3-Carboxyethenyl)-3,5-cyclohexadiene-1,2-diol + NAD+ (R06783, EC 1.14.12.19). Catalysed by 3-phenylpropionate/trans-cinnamate dioxygenase ferredoxin reductase component: C6V83_00710, C6V83_09285, C6V83_10060.
- 2-(1,2-Epoxy-1,2-dihydrophenyl)acetyl-CoA <=> 2-Oxepin-2(3H)-ylideneacetyl-CoA (R09837, EC 5.3.3.18). Catalysed by 2-(1,2-epoxy-1,2-dihydrophenyl)acetyl-CoA isomerase: C6V83_14070.
- 3-Oxo-5,6-dehydrosuberyl-CoA <=> 5-Carboxy-2-pentenoyl-CoA. 3-Oxo-5,6-dehydrosuberyl-CoA + CoA <=> 5-Carboxy-2-pentenoyl-CoA + Acetyl-CoA (R09839, EC 2.3.1.223). Catalysed by 2-(1,2-epoxy-1,2-dihydrophenyl)acetyl-CoA isomerase: C6V83_14070.
- 5-Carboxy-2-pentenoyl-CoA <=> (3S)-3-Hydroxyadipyl-CoA. 5-Carboxy-2-pentenoyl-CoA + H2O <=> (3S)-3-Hydroxyadipyl-CoA (R06942, EC 4.2.1.17). Catalysed by enoyl-CoA hydratase: C6V83_07265, C6V83_14485; 3-hydroxyacyl-CoA dehydrogenase / enoyl-CoA hydratase / 3-hydroxybutyryl-CoA epimerase: C6V83_00735.
- (3S)-3-Hydroxyadipyl-CoA <=> 3-Oxoadipyl-CoA. (3S)-3-Hydroxyadipyl-CoA + NAD+ <=> 3-Oxoadipyl-CoA + NADH + H+ (R06941, EC 1.1.1.157, 1.1.1.35). Catalysed by 3-hydroxyacyl-CoA dehydrogenase: C6V83_15165; 3-hydroxybutyryl-CoA dehydrogenase: C6V83_15165, C6V83_16950, C6V83_17490; 3-hydroxyacyl-CoA dehydrogenase / enoyl-CoA hydratase / 3-hydroxybutyryl-CoA epimerase: C6V83_00735.
- 3-Oxoadipyl-CoA <=> Succinyl-CoA. Succinyl-CoA + Acetyl-CoA <=> CoA + 3-Oxoadipyl-CoA (R00829, EC 2.3.1.16). Catalysed by acetyl-CoA acyltransferase: C6V83_03825, C6V83_03925, C6V83_08520.
- Pyruvate <=> L-Alanine. L-Alanine + 2-Oxoglutarate <=> Pyruvate + L-Glutamate (R00258, EC 2.6.1.2). Catalysed by alanine-synthesizing transaminase: C6V83_03140, C6V83_15110.
- (6Z,9Z,12Z,15Z,18Z,21Z)-Tetracosahexaenoyl-CoA => (2E,6Z,9Z,12Z,15Z,18Z,21Z)-Tetracosaheptaenoyl-CoA. (6Z,9Z,12Z,15Z,18Z,21Z)-Tetracosahexaenoyl-CoA + Oxygen <=> (2E,6Z,9Z,12Z,15Z,18Z,21Z)-Tetracosaheptaenoyl-CoA + Hydrogen peroxide (R07934, EC 1.3.3.6). Catalysed by acyl-CoA oxidase: C6V83_10125.
- (6Z,9Z,12Z,15Z,18Z)-Tetracosapentaenoyl-CoA => (2E,6Z,9Z,12Z,15Z,18Z)-Tetracosahexaenoyl-CoA. (6Z,9Z,12Z,15Z,18Z)-Tetracosapentaenoyl-CoA + Oxygen <=> (2E,6Z,9Z,12Z,15Z,18Z)-Tetracosahexaenoyl-CoA + Hydrogen peroxide (R07950, EC 1.3.3.6). Catalysed by acyl-CoA oxidase: C6V83_10125.
- Anthraniloyl-CoA <=> 2-Methylquinolin-4-ol. Anthraniloyl-CoA + 2 Malonyl-CoA <=> 2-Methylquinolin-4-ol + 3 CO2 + 3 CoA (R12049, EC 2.3.1.-). Catalysed by acyl carrier protein: C6V83_13395.
- Indoleglycerol phosphate <=> Indole. Indoleglycerol phosphate <=> Indole + D-Glyceraldehyde 3-phosphate (R02340, EC 4.2.1.20). Catalysed by tryptophan synthase alpha chain: C6V83_12400; tryptophan synthase beta chain: trpB; tryptophan synthase beta chain: C6V83_01280.
- Acetate <=> Acetyl-CoA. ATP + Acetate + CoA <=> AMP + Diphosphate + Acetyl-CoA (R00235, EC 6.2.1.1). Catalysed by acetyl-CoA synthetase: acs (C6V83_02920), C6V83_07290.
- 5,10-Methylenetetrahydrofolate <=> 5-Methyltetrahydrofolate. 5-Methyltetrahydrofolate + NAD+ <=> 5,10-Methylenetetrahydrofolate + NADH + H+ (R07168, EC 1.5.1.54). Catalysed by methylenetetrahydrofolate reductase (NADH): C6V83_12820.
- 2-Oxo-3-hydroxy-4-phosphobutanoate <=> O-Phospho-4-hydroxy-L-threonine. O-Phospho-4-hydroxy-L-threonine + 2-Oxoglutarate <=> 2-Oxo-3-hydroxy-4-phosphobutanoate + L-Glutamate (R05085, EC 2.6.1.52). Catalysed by phosphoserine aminotransferase: C6V83_04780.
- Pyridoxine phosphate <=> Pyridoxal phosphate. Pyridoxine phosphate + Oxygen <=> Hydrogen peroxide + Pyridoxal phosphate (R00278, EC 1.4.3.5). Catalysed by pyridoxamine 5'-phosphate oxidase: pdxH (C6V83_04795).
- L-4-Hydroxyphenylglycine + L-Arginine + L-Serine <=> Nocardicin G. 5 ATP + 3 L-4-Hydroxyphenylglycine + L-Arginine + L-Serine + H2O <=> 5 AMP + 5 Diphosphate + Nocardicin G + L-4-Hydroxyphenylglycyl-L-arginine (R10880). Catalysed by MbtH protein: C6V83_16005.
- 2-trans,6-trans-Farnesal <=> Farnesoic acid. 2-trans,6-trans-Farnesal + NAD+ + H2O <=> Farnesoic acid + NADH + H+ (R08146, EC 1.2.1.3). Catalysed by aldehyde dehydrogenase (NAD+): C6V83_04085.
- Urate <=> 5-Hydroxyisourate. Urate + NADH + H+ + Oxygen <=> 5-Hydroxyisourate + NAD+ + H2O (R09514, EC 1.14.13.113). Catalysed by FAD-dependent urate hydroxylase: C6V83_13560.
- 5-Hydroxy-2-oxo-4-ureido-2,5-dihydro-1H-imidazole-5-carboxylate <=> (S)-Allantoin. 5-Hydroxy-2-oxo-4-ureido-2,5-dihydro-1H-imidazole-5-carboxylate <=> (S)-Allantoin + CO2 (R06604, EC 4.1.1.97). Catalysed by 2-oxo-4-hydroxy-4-carboxy-5-ureidoimidazoline decarboxylase: uraD (C6V83_13555).
